A KEGG organism pathway
Organism: Methanobrevibacter millerae (Prokaryotes > Archaea > Methanobacteriota > Methanobrevibacter)
Derived from the reference map by orthology, which does not show that the pathway is active here.

Reaction sequence 1:
1. D-Glucose 1-phosphate => dTDP-glucose. dTTP + D-Glucose 1-phosphate <=> Diphosphate + dTDP-glucose (R02328, EC 2.7.7.24). Catalysed by glucose-1-phosphate thymidylyltransferase: rfbA1 (sm9_1959), rfbA2 (sm9_2275); UDP-N-acetylglucosamine diphosphorylase / glucose-1-phosphate thymidylyltransferase / UDP-N-acetylgalactosamine diphosphorylase / glucosamine-1-phosphate N-acetyltransferase / galactosamine-1-phosphate N-acetyltransferase: glmU (sm9_0316).
2. dTDP-glucose => dTDP-4-oxo-6-deoxy-D-glucose. dTDP-glucose <=> dTDP-4-oxo-6-deoxy-D-glucose + H2O (R06513, EC 4.2.1.46). Catalysed by dTDP-glucose 4,6-dehydratase: rfbB1 (sm9_1957), rfbB2 (sm9_2273).
3. dTDP-4-oxo-6-deoxy-D-glucose <=> dTDP-4-dehydro-beta-L-rhamnose (R06514, EC 5.1.3.13). Catalysed by dTDP-4-dehydrorhamnose 3,5-epimerase: rfbC1 (sm9_1958), rfbC2 (sm9_2274).
4. dTDP-4-dehydro-beta-L-rhamnose => dTDP-L-rhamnose. dTDP-L-rhamnose + NADP+ <=> dTDP-4-dehydro-beta-L-rhamnose + NADPH + H+ (R02777, EC 1.1.1.133). Catalysed by dTDP-4-dehydrorhamnose reductase: rfbD (sm9_2280).

Reaction sequence 2:
1. D-Fructose 6-phosphate => D-Glucosamine 6-phosphate. L-Glutamine + D-Fructose 6-phosphate <=> L-Glutamate + D-Glucosamine 6-phosphate (R00768, EC 2.6.1.16). Catalysed by glutamine---fructose-6-phosphate transaminase (isomerizing): glmS (sm9_1481), sm9_1820.
2. D-Glucosamine 6-phosphate => alpha-D-Glucosamine 1-phosphate. alpha-D-Glucosamine 1-phosphate <=> D-Glucosamine 6-phosphate (R02060, EC 5.4.2.10). Catalysed by phosphoglucosamine mutase: glmM1 (sm9_0313).
3. alpha-D-Glucosamine 1-phosphate => N-Acetyl-alpha-D-glucosamine 1-phosphate. Acetyl-CoA + alpha-D-Glucosamine 1-phosphate <=> CoA + N-Acetyl-alpha-D-glucosamine 1-phosphate (R05332, EC 2.3.1.157). Catalysed by UDP-N-acetylglucosamine diphosphorylase / glucose-1-phosphate thymidylyltransferase / UDP-N-acetylgalactosamine diphosphorylase / glucosamine-1-phosphate N-acetyltransferase / galactosamine-1-phosphate N-acetyltransferase: glmU.
4. N-Acetyl-alpha-D-glucosamine 1-phosphate => UDP-N-acetyl-alpha-D-glucosamine. UTP + N-Acetyl-alpha-D-glucosamine 1-phosphate <=> Diphosphate + UDP-N-acetyl-alpha-D-glucosamine (R00416, EC 2.7.7.23). Catalysed by UDP-N-acetylglucosamine diphosphorylase / glucose-1-phosphate thymidylyltransferase / UDP-N-acetylgalactosamine diphosphorylase / glucosamine-1-phosphate N-acetyltransferase / galactosamine-1-phosphate N-acetyltransferase: glmU.

Reaction sequence 3:
1. UDP-N-acetyl-alpha-D-glucosamine <=> UDP-N-acetyl-D-mannosamine (R00420, EC 5.1.3.14). Catalysed by UDP-N-acetylglucosamine 2-epimerase (non-hydrolysing): wecB (sm9_1780).
2. UDP-N-acetyl-D-mannosamine => UDP-N-acetyl-D-mannosaminouronate. UDP-N-acetyl-D-mannosamine + 2 NAD+ + H2O <=> UDP-N-acetyl-D-mannosaminouronate + 2 NADH + 2 H+ (R03317, EC 1.1.1.336). Catalysed by UDP-N-acetyl-D-mannosaminuronic acid dehydrogenase: sm9_2281.

Reaction sequence 4:
1. UDP-glucose <=> UDP-alpha-D-galactose (R00291, EC 5.1.3.2). Catalysed by UDP-glucose 4-epimerase: sm9_0708, galE (sm9_1380).
2. UDP-alpha-D-galactose <=> UDP-alpha-D-galactofuranose (R00505, EC 5.4.99.9). Catalysed by UDP-galactopyranose mutase: glf (sm9_1572).

Reaction sequence 5 (genes listed for only part of it):
1. D-Fructose 6-phosphate => D-Glucosamine 6-phosphate. Reaction R00768 (glmS, sm9_1820), as in step 1 of reaction sequence 2.
2. D-Glucosamine 6-phosphate <=> D-Galactosamine 6-phosphate. Reaction R12220. No gene is listed for this step.
3. D-Galactosamine 6-phosphate => alpha-D-Galactosamine 1-phosphate. Reaction R12221. No gene is listed for this step.
4. alpha-D-Galactosamine 1-phosphate => N-Acetyl-alpha-D-galactosamine 1-phosphate. Acetyl-CoA + alpha-D-Galactosamine 1-phosphate <=> CoA + N-Acetyl-alpha-D-galactosamine 1-phosphate (R12242, EC 2.3.1.276). Catalysed by UDP-N-acetylglucosamine diphosphorylase / glucose-1-phosphate thymidylyltransferase / UDP-N-acetylgalactosamine diphosphorylase / glucosamine-1-phosphate N-acetyltransferase / galactosamine-1-phosphate N-acetyltransferase: glmU.
5. N-Acetyl-alpha-D-galactosamine 1-phosphate => UDP-N-acetyl-D-galactosamine. UTP + N-Acetyl-alpha-D-galactosamine 1-phosphate <=> Diphosphate + UDP-N-acetyl-D-galactosamine (R10183, EC 2.7.7.83). Catalysed by UDP-N-acetylglucosamine diphosphorylase / glucose-1-phosphate thymidylyltransferase / UDP-N-acetylgalactosamine diphosphorylase / glucosamine-1-phosphate N-acetyltransferase / galactosamine-1-phosphate N-acetyltransferase: glmU.

Reaction sequence 6 (genes listed for only part of it):
1. alpha-D-Glucose => alpha-D-Glucose 6-phosphate. Reaction R01786 or R02189. No gene is listed for this step.
2. alpha-D-Glucose 6-phosphate => D-Glucose 1-phosphate. D-Glucose 1-phosphate <=> alpha-D-Glucose 6-phosphate (R00959, EC 5.4.2.2). Catalysed by phosphomannomutase / phosphoglucomutase: glmM2 (sm9_0321).
3. D-Glucose 1-phosphate => UDP-glucose. UTP + D-Glucose 1-phosphate <=> Diphosphate + UDP-glucose (R00289, EC 2.7.7.9). Catalysed by UTP--glucose-1-phosphate uridylyltransferase: galU (sm9_1421).

Reaction sequence 7 (genes listed for only part of it):
1. UDP-N-acetyl-alpha-D-glucosamine => UDP-N-acetyl-2-amino-2-deoxy-D-glucuronate. Reaction R00421. No gene is listed for this step.
2. UDP-N-acetyl-2-amino-2-deoxy-D-glucuronate <=> UDP-N-acetyl-D-galactosaminuronic acid (R08706, EC 5.1.3.45). Catalysed by UDP-N-acetylglucosamine/UDP-N-acetyl-alpha-D-glucosaminouronate 4-epimerase: sm9_0708.
3. From the substrate of step 1: UDP-N-acetyl-alpha-D-glucosamine <=> UDP-N-acetyl-D-galactosamine (R00418, EC 5.1.3.7). Catalysed by UDP-N-acetylglucosamine/UDP-N-acetyl-alpha-D-glucosaminouronate 4-epimerase: sm9_0708.
4. UDP-N-acetyl-D-galactosamine => UDP-N-acetyl-D-galactosaminuronic acid. Reaction R06894. No gene is listed for this step.

Further reactions:
- D-Mannose 6-phosphate <=> D-Mannose 1-phosphate (R01818, EC 5.4.2.8). Catalysed by phosphomannomutase / phosphoglucomutase: glmM2.
- UDP-glucose => UDP-glucuronate. UDP-glucose + H2O + 2 NAD+ <=> UDP-glucuronate + 2 NADH + 2 H+ (R00286, EC 1.1.1.22). Catalysed by UDPglucose 6-dehydrogenase: sm9_1951, sm9_1955.
- UDP-L-arabinose <=> UDP-L-arabinofuranose (R09009, EC 5.4.99.9). Catalysed by UDP-galactopyranose mutase: glf.

This pathway is Biosynthesis of nucleotide sugars - Methanobrevibacter millerae.
KEGG pathway mmil01250
Class: Pathway map

Modules complete in this genome:
- dTDP-L-Rha biosynthesis, Glc-1P => dTDP-L-Rha (M00793)
- UDP-GlcNAc biosynthesis, prokaryotes, Fru-6P => UDP-GlcNAc (M00909)
- UDP-ManNAcA biosynthesis, UDP-GlcNAc => UDP-ManNAcA (M01014)
- UDP-Galf biosynthesis, UDP-Glc => UDP-Galf (M01004)
